Pathway: Inositol phosphate metabolism - Burkholderia ambifaria MC40-6
KEGG pathway bac00562
Organism: Burkholderia ambifaria MC40-6 (Prokaryotes > Bacteria > Betaproteobacteria > Burkholderia)
Projected from a reference pathway through KEGG orthologs, so not all of it need apply to this organism.
Class: Metabolism > Carbohydrate metabolism

Reactions
  1D-myo-Inositol 3-phosphate => myo-Inositol. 1D-myo-Inositol 3-phosphate + H2O <=> myo-Inositol + Orthophosphate (R01187, EC 3.1.3.25). Catalysed by myo-inositol-1(or 4)-monophosphatase: BamMC406_1990.
  1-Phosphatidyl-D-myo-inositol => Inositol 1-phosphate. 1-Phosphatidyl-D-myo-inositol + H2O <=> Inositol 1-phosphate + 1,2-Diacyl-sn-glycerol (R03332, EC 3.1.4.3, 4.6.1.13). Catalysed by phospholipase C: BamMC406_3083, BamMC406_2866, BamMC406_4229, BamMC406_1048, BamMC406_5405, BamMC406_3544; 1-phosphatidylinositol phosphodiesterase: BamMC406_4678.
  Inositol 1-phosphate => myo-Inositol. Inositol 1-phosphate + H2O <=> myo-Inositol + Orthophosphate (R01185, EC 3.1.3.25). Catalysed by myo-inositol-1(or 4)-monophosphatase: BamMC406_1990.
  myo-Inositol <=> 2,4,6/3,5-Pentahydroxycyclohexanone. myo-Inositol + NAD+ <=> 2,4,6/3,5-Pentahydroxycyclohexanone + NADH + H+ (R01183, EC 1.1.1.18). Catalysed by myo-inositol 2-dehydrogenase / D-chiro-inositol 1-dehydrogenase: BamMC406_1347.
  2,4,6/3,5-Pentahydroxycyclohexanone <=> 3D-3,5/4-Trihydroxycyclohexane-1,2-dione. 2,4,6/3,5-Pentahydroxycyclohexanone <=> 3D-3,5/4-Trihydroxycyclohexane-1,2-dione + H2O (R02782, EC 4.2.1.44). Catalysed by inosose dehydratase: BamMC406_1340, BamMC406_1348.
  3D-3,5/4-Trihydroxycyclohexane-1,2-dione => 5-Deoxy-D-glucuronate. 3D-3,5/4-Trihydroxycyclohexane-1,2-dione + H2O <=> 5-Deoxy-D-glucuronate (R08603, EC 3.7.1.22). Catalysed by 3D-(3,5/4)-trihydroxycyclohexane-1,2-dione acylhydrolase (decyclizing): BamMC406_1341.
  5-Deoxy-D-glucuronate <=> 2-Deoxy-5-keto-D-gluconic acid (R08503, EC 5.3.1.30). Catalysed by 5-deoxy-glucuronate isomerase: BamMC406_1339.
  2-Deoxy-5-keto-D-gluconic acid => 2-Deoxy-5-keto-D-gluconic acid 6-phosphate. 2-Deoxy-5-keto-D-gluconic acid + ATP <=> 2-Deoxy-5-keto-D-gluconic acid 6-phosphate + ADP (R05661, EC 2.7.1.92). Catalysed by 5-dehydro-2-deoxygluconokinase: BamMC406_1342.
  3-Oxopropanoate => Acetyl-CoA. 3-Oxopropanoate + CoA + NAD+ <=> Acetyl-CoA + CO2 + NADH + H+ (R00705, EC 1.2.1.18, 1.2.1.27). Catalysed by malonate-semialdehyde dehydrogenase (acetylating) / methylmalonate-semialdehyde dehydrogenase: BamMC406_1351, BamMC406_4204, BamMC406_4812, BamMC406_3949, BamMC406_4902.
  3-Oxopropanoate => Acetyl-CoA. 3-Oxopropanoate + CoA + NADP+ <=> Acetyl-CoA + CO2 + NADPH + H+ (R00706, EC 1.2.1.18). Catalysed by malonate-semialdehyde dehydrogenase (acetylating) / methylmalonate-semialdehyde dehydrogenase: BamMC406_1351, BamMC406_4204, BamMC406_4812, BamMC406_3949, BamMC406_4902.
  Glycerone phosphate => D-Glyceraldehyde 3-phosphate. D-Glyceraldehyde 3-phosphate <=> Glycerone phosphate (R01015, EC 5.3.1.1). Catalysed by triosephosphate isomerase (TIM): BamMC406_2168.
  myo-Inositol 4-phosphate => myo-Inositol. myo-Inositol 4-phosphate + H2O <=> myo-Inositol + Orthophosphate (R01186, EC 3.1.3.25). Catalysed by myo-inositol-1(or 4)-monophosphatase: BamMC406_1990.
  1D-chiro-Inositol <=> 1-Keto-D-chiro-inositol. 1D-chiro-Inositol + NAD+ <=> 1-Keto-D-chiro-inositol + NADH + H+ (R09951, EC 1.1.1.369). Catalysed by myo-inositol 2-dehydrogenase / D-chiro-inositol 1-dehydrogenase: BamMC406_1347.
